Pathway: Biotin metabolism - Methanosarcina siciliae T4/M
KEGG pathway msw00780
Organism: Methanosarcina siciliae T4/M (Prokaryotes > Archaea > Methanobacteriota > Methanosarcina)
Derived from the reference map by orthology, which does not show that the pathway is active here.
Class: Metabolism > Metabolism of cofactors and vitamins

Reactions
3-Ketoglutaryl-[acp] methyl ester => 3-Hydroxyglutaryl-[acp] methyl ester. 3-Ketoglutaryl-[acp] methyl ester + NADPH + H+ <=> 3-Hydroxyglutaryl-[acp] methyl ester + NADP+ (R10116, EC 1.1.1.100). Catalysed by 3-oxoacyl-[acyl-carrier protein] reductase: MSSIT_2052.
3-Ketopimeloyl-[acp] methyl ester => 3-Hydroxypimeloyl-[acp] methyl ester. 3-Ketopimeloyl-[acp] methyl ester + NADPH + H+ <=> 3-Hydroxypimeloyl-[acp] methyl ester + NADP+ (R10120, EC 1.1.1.100). Catalysed by 3-oxoacyl-[acyl-carrier protein] reductase: MSSIT_2052.
Biotin => Biotinyl-5'-AMP. ATP + Biotin <=> Diphosphate + Biotinyl-5'-AMP (R01074, EC 6.3.4.15). Catalysed by BirA family transcriptional regulator, biotin operon repressor / biotin---[acetyl-CoA-carboxylase] ligase: MSSIT_0595.
Biotinyl-5'-AMP => Holo-[carboxylase]. Biotinyl-5'-AMP + Apo-[carboxylase] <=> AMP + Holo-[carboxylase] (R05145, EC 6.3.4.15). Catalysed by BirA family transcriptional regulator, biotin operon repressor / biotin---[acetyl-CoA-carboxylase] ligase: MSSIT_0595.
